Escherichia coli str. K-12 substr. MG1655 merged with RP_model_1_1 (brsynth/rptools): seed:Entner-Doudoroff Pathway/Glucose to Phosphogluconate
Organism: Escherichia coli K-12
9 reactions and 10 genes.
The model file names no subsystems; reactions are grouped by the subsystem or pathway that their identifiers have in BiGG, VMH, KEGG or MetaCyc, so a group may be only a fragment of its pathway.

1. R3BABACC5, EC 3.1.1.31
   H2O + 6-phospho-D-glucono-1,5-lactone => H(+) + 6-phospho-D-gluconate  (cytoplasm)
   Genes: 6PGL_ECOLI

2. R2AC56194, EC 4.2.1.12
   6-phospho-D-gluconate => H2O + 2-dehydro-3-deoxy-6-phospho-D-gluconate  (cytoplasm)
   Genes: EDD_ECOLI

3. R6BE75EA, EC 4.1.2.14, 4.1.2.55
   2-dehydro-3-deoxy-6-phospho-D-gluconate => pyruvate + D-glyceraldehyde 3-phosphate  (cytoplasm)
   Genes: ALKH_ECOLI

4. R95BAE1CE, EC 1.2.1.12, 1.2.1.59
   H(+) + NADH + 3-phospho-D-glyceroyl phosphate <=> D-glyceraldehyde 3-phosphate + NAD(+) + phosphate  (cytoplasm)
   Genes: G3P1_ECOLI

5. R63B5848B, EC 2.7.1.1, 2.7.1.2
   ATP + D-glucose => H(+) + D-glucopyranose 6-phosphate + ADP  (cytoplasm)
   Genes: GLK_ECOLI

6. R68E0BE6, EC 3.1.3.1, 3.1.3.10, 3.1.3.2, 3.1.3.23, 3.1.3.29
   H2O + D-glucopyranose 1-phosphate(2-) => D-glucose + phosphate  (periplasmic space)
   Genes: AGP_ECOLI

7. R7358338A, EC 2.7.1.178, 2.7.1.45
   ATP + 2-dehydro-3-deoxy-D-gluconate => H(+) + 2-dehydro-3-deoxy-6-phospho-D-gluconate + ADP  (cytoplasm)
   Genes: KDGK_ECOLI

8. RB17E351B, EC 2.7.1.12
   ATP + D-gluconate => H(+) + 6-phospho-D-gluconate + ADP  (cytoplasm)
   Genes: GNTK_ECOLI or IDNK_ECOLI

9. RD3DAA704, EC 4.2.1.11
   2-phospho-D-glycerate <=> H2O + phosphoenolpyruvate  (cytoplasm)
   Genes: ENO_ECOLI